One subsystem of TBhypometabat3180Balanced (celawson87/reverseEcology), a genome-scale metabolic model of an organism or community that the file does not name: 4 reactions and 1 gene.

1. (S)-Lactate:NAD+ oxidoreductase, EC 1.1.1.27
   NAD + L-Lactate ⇌ H+ + NADH + Pyruvate  (cytoplasm)
   Genes: kb|g.234898.CDS.1028

2. (S)-Lactate:ferricytochrome-c 2-oxidoreductase, EC 1.1.2.3
   2 Cytochrome c3+ + L-Lactate ⇌ 2 H+ + Pyruvate + 2 Cytochrome c2+  (cytoplasm)
   Genes: kb|g.234898.CDS.1028

3. L-Lactate dehydrogenase (ubiquinone), EC 1.1.2.3
   Ubiquinone-8 + L-Lactate → Pyruvate + Ubiquinol-8  (cytoplasm)
   Genes: kb|g.234898.CDS.1028

4. L-Lactate dehydrogenase (menaquinone), EC 1.1.2.3
   Menaquinone 8 + L-Lactate → Menaquinol 8 + Pyruvate  (cytoplasm)
   Genes: kb|g.234898.CDS.1028

Subsystem: Fermentations: Lactate|Lactate utilization|Respiratory dehydrogenases 1|Fermentations: Mixed acid